One subsystem of Genome-scale model of Yarrowia lipolytica W29 (yhong075-sketch/iyali26_gem), a genome-scale metabolic model of Yarrowia lipolytica: 40 reactions.

- ceramide-2'-(C24) [endoplasmic reticulum] ⇌ ceramide-2'-(C24) [Golgi apparatus]. ceramide-2' (sphinganine:n-C24:0OH) transport, no gene assigned.
- ceramide-2'-(C26) [endoplasmic reticulum] ⇌ ceramide-2'-(C26) [Golgi apparatus]. ceramide-2' (sphinganine:n-C26:0OH) transport, no gene assigned.
- ceramide-3-(C24) [endoplasmic reticulum] ⇌ ceramide-3-(C24) [Golgi apparatus]. ceramide-3 (Phytosphingosine:n-C24:0OH) transport, no gene assigned.
- ceramide-3-(C26) [endoplasmic reticulum] ⇌ ceramide-3-(C26) [Golgi apparatus]. ceramide-3 (Phytosphingosine:n-C26:0OH) transport, no gene assigned.
- ceramide-1-(C24) [Golgi apparatus] ⇌ ceramide-1-(C24) [endoplasmic reticulum]. ceramide transport, no gene assigned. MetaNetX MNXR137412.
- ceramide-2-(C24) [Golgi apparatus] ⇌ ceramide-2-(C24) [endoplasmic reticulum]. ceramide transport, no gene assigned. MetaNetX MNXR137414.
- ceramide-4-(C24) [Golgi apparatus] ⇌ ceramide-4-(C24) [endoplasmic reticulum]. ceramide transport, no gene assigned.
- ceramide-1-(C26) [Golgi apparatus] ⇌ ceramide-1-(C26) [endoplasmic reticulum]. ceramide transport, no gene assigned. MetaNetX MNXR137413.
- ceramide-2-(C26) [Golgi apparatus] ⇌ ceramide-2-(C26) [endoplasmic reticulum]. ceramide transport, no gene assigned. MetaNetX MNXR137415.
- ceramide-4-(C26) [Golgi apparatus] ⇌ ceramide-4-(C26) [endoplasmic reticulum]. ceramide transport, no gene assigned.
- inositol-P-ceramide A (C24) [Golgi apparatus] ⇌ inositol-P-ceramide A (C24) [endoplasmic reticulum]. IPC transport, no gene assigned.
- inositol-P-ceramide B (C24) [Golgi apparatus] ⇌ inositol-P-ceramide B (C24) [endoplasmic reticulum]. IPC transport, no gene assigned.
- inositol-P-ceramide B' (C24) [Golgi apparatus] ⇌ inositol-P-ceramide B' (C24) [endoplasmic reticulum]. IPC transport, no gene assigned.
- inositol-P-ceramide C (C24) [Golgi apparatus] ⇌ inositol-P-ceramide C (C24) [endoplasmic reticulum]. IPC transport, no gene assigned.
- inositol-P-ceramide D (C24) [Golgi apparatus] ⇌ inositol-P-ceramide D (C24) [endoplasmic reticulum]. IPC transport, no gene assigned.
- inositol-P-ceramide A (C26) [Golgi apparatus] ⇌ inositol-P-ceramide A (C26) [endoplasmic reticulum]. IPC transport, no gene assigned.
- inositol-P-ceramide B (C26) [Golgi apparatus] ⇌ inositol-P-ceramide B (C26) [endoplasmic reticulum]. IPC transport, no gene assigned.
- inositol-P-ceramide B' (C26) [Golgi apparatus] ⇌ inositol-P-ceramide B' (C26) [endoplasmic reticulum]. IPC transport, no gene assigned.
- inositol-P-ceramide C (C26) [Golgi apparatus] ⇌ inositol-P-ceramide C (C26) [endoplasmic reticulum]. IPC transport, no gene assigned.
- inositol-P-ceramide D (C26) [Golgi apparatus] ⇌ inositol-P-ceramide D (C26) [endoplasmic reticulum]. IPC transport, no gene assigned.
- inositol phosphomannosylinositol phosphoceramide A (C24) [Golgi apparatus] ⇌ inositol phosphomannosylinositol phosphoceramide A (C24) [endoplasmic reticulum]. M(IP)2C transport, no gene assigned.
- inositol phosphomannosylinositol phosphoceramide B (C24) [Golgi apparatus] ⇌ inositol phosphomannosylinositol phosphoceramide B (C24) [endoplasmic reticulum]. M(IP)2C transport, no gene assigned.
- inositol phosphomannosylinositol phosphoceramide B' (C24) [Golgi apparatus] ⇌ inositol phosphomannosylinositol phosphoceramide B' (C24) [endoplasmic reticulum]. M(IP)2C transport, no gene assigned.
- inositol phosphomannosylinositol phosphoceramide C (C24) [Golgi apparatus] ⇌ inositol phosphomannosylinositol phosphoceramide C (C24) [endoplasmic reticulum]. M(IP)2C transport, no gene assigned.
- inositol phosphomannosylinositol phosphoceramide D (C24) [Golgi apparatus] ⇌ inositol phosphomannosylinositol phosphoceramide D (C24) [endoplasmic reticulum]. M(IP)2C transport, no gene assigned.
- inositol phosphomannosylinositol phosphoceramide A (C26) [Golgi apparatus] ⇌ inositol phosphomannosylinositol phosphoceramide A (C26) [endoplasmic reticulum]. M(IP)2C transport, no gene assigned.
- inositol phosphomannosylinositol phosphoceramide B (C26) [Golgi apparatus] ⇌ inositol phosphomannosylinositol phosphoceramide B (C26) [endoplasmic reticulum]. M(IP)2C transport, no gene assigned.
- inositol phosphomannosylinositol phosphoceramide B' (C26) [Golgi apparatus] ⇌ inositol phosphomannosylinositol phosphoceramide B' (C26) [endoplasmic reticulum]. M(IP)2C transport, no gene assigned.
- inositol phosphomannosylinositol phosphoceramide C (C26) [Golgi apparatus] ⇌ inositol phosphomannosylinositol phosphoceramide C (C26) [endoplasmic reticulum]. M(IP)2C transport, no gene assigned.
- inositol phosphomannosylinositol phosphoceramide D (C26) [Golgi apparatus] ⇌ inositol phosphomannosylinositol phosphoceramide D (C26) [endoplasmic reticulum]. M(IP)2C transport, no gene assigned.
- mannosylinositol phosphorylceramide A (C24) [Golgi apparatus] ⇌ mannosylinositol phosphorylceramide A (C24) [endoplasmic reticulum]. MIPC transport, no gene assigned.
- mannosylinositol phosphorylceramide B (C24) [Golgi apparatus] ⇌ mannosylinositol phosphorylceramide B (C24) [endoplasmic reticulum]. MIPC transport, no gene assigned.
- mannosylinositol phosphorylceramide B' (C24) [Golgi apparatus] ⇌ mannosylinositol phosphorylceramide B' (C24) [endoplasmic reticulum]. MIPC transport, no gene assigned.
- mannosylinositol phosphorylceramide C (C24) [Golgi apparatus] ⇌ mannosylinositol phosphorylceramide C (C24) [endoplasmic reticulum]. MIPC transport, no gene assigned.
- mannosylinositol phosphorylceramide D (C24) [Golgi apparatus] ⇌ mannosylinositol phosphorylceramide D (C24) [endoplasmic reticulum]. MIPC transport, no gene assigned.
- mannosylinositol phosphorylceramide A (C26) [Golgi apparatus] ⇌ mannosylinositol phosphorylceramide A (C26) [endoplasmic reticulum]. MIPC transport, no gene assigned.
- mannosylinositol phosphorylceramide B (C26) [Golgi apparatus] ⇌ mannosylinositol phosphorylceramide B (C26) [endoplasmic reticulum]. MIPC transport, no gene assigned.
- mannosylinositol phosphorylceramide B' (C26) [Golgi apparatus] ⇌ mannosylinositol phosphorylceramide B' (C26) [endoplasmic reticulum]. MIPC transport, no gene assigned.
- mannosylinositol phosphorylceramide C (C26) [Golgi apparatus] ⇌ mannosylinositol phosphorylceramide C (C26) [endoplasmic reticulum]. MIPC transport, no gene assigned.
- mannosylinositol phosphorylceramide D (C26) [Golgi apparatus] ⇌ mannosylinositol phosphorylceramide D (C26) [endoplasmic reticulum]. MIPC transport, no gene assigned.

Subsystem: Transport, ER to Golgi